Degradation of aromatic compounds - Lynx rufus (bobcat)
KEGG pathway lruf01220
Organism: Lynx rufus (bobcat) (Eukaryotes > Animals > Mammals > Carnivora)
Genes are placed on KEGG's reference pathway by orthology. The organism may not use every step.
Class: Pathway map

Reactions:
* epsilon-Caprolactone => 6-Hydroxyhexanoic acid. epsilon-Caprolactone + H2O <=> 6-Hydroxyhexanoic acid (R03751, EC 3.1.1.17). Catalysed by gluconolactonase: RGN (124509699).
* 6-Hydroxyhexanoic acid => Adipate semialdehyde. 6-Hydroxyhexanoic acid + NADP+ <=> Adipate semialdehyde + NADPH + H+ (R05231, EC 1.1.1.2). Catalysed by alcohol dehydrogenase (NADP+): AKR1A1 (124515454).
* 1-Hydroxymethylnaphthalene => 1-Naphthaldehyde. 1-Hydroxymethylnaphthalene + NAD+ <=> 1-Naphthaldehyde + NADH + H+ (R06917, EC 1.1.1.1). Catalysed by S-(hydroxymethyl)glutathione dehydrogenase / alcohol dehydrogenase: 124520876.
* (2-Naphthyl)methanol => 2-Naphthaldehyde. (2-Naphthyl)methanol + NAD+ <=> 2-Naphthaldehyde + NADH + H+ (R06927, EC 1.1.1.1). Catalysed by S-(hydroxymethyl)glutathione dehydrogenase / alcohol dehydrogenase: 124520876.
